Cysteine and methionine metabolism in an organism or community that the file does not name
Subsystem of zeta_proteobacterium_SCGC_AB-137-I08_SEED_model (sandialabs/RetSynth), a genome-scale metabolic model of an organism or community that the file does not name. It holds 8 reactions and 11 genes.
The model file names no subsystems; reactions are grouped by the subsystem or pathway that their identifiers have in BiGG, VMH, KEGG or MetaCyc, so a group may be only a fragment of its pathway.

1. O3-Acetyl-L-serine acetate-lyase (adding hydrogen sulfide), EC 2.5.1.47
   H2S + O-Acetyl-L-serine => H+ + L-Cysteine + Acetate  (cytosol_0)
   Genes: kb|g.29778.CDS.720 or kb|g.29778.CDS.527

2. S-Adenosylmethioninamine:putrescine 3-aminopropyltransferase, EC 2.5.1.16
   Putrescine + S-Adenosylmethioninamine => H+ + 5-Methylthioadenosine + Spermidine  (cytosol_0)
   Genes: kb|g.29778.CDS.1440 or kb|g.29778.CDS.2088

3. 5'-Methylthioadenosine:orthophosphate, EC 2.4.2.28
   H+ + 5-Methylthioadenosine + Phosphate <=> Adenine + methylthioribose-1-phosphate  (cytosol_0)
   Genes: kb|g.29778.CDS.1863

4. 5-Methylthio-5-deoxy-D-ribose-1-phosphate ketol-isomerase, EC 5.3.1.23
   methylthioribose-1-phosphate <=> methylthioribulose-1-phosphate  (cytosol_0)
   Genes: kb|g.29778.CDS.1300

5. S-Adenosyl-L-homocysteine hydrolase, EC 3.3.1.1
   H2O + S-Adenosyl-homocysteine <=> Adenosine + Homocysteine  (cytosol_0)
   Genes: kb|g.29778.CDS.655

6. 5-Methyltetrahydrofolate:L-homocysteine S-methyltransferase, EC 2.1.1.14
   5-Methyltetrahydrofolate + Homocysteine <=> L-Methionine + Tetrahydrofolate  (cytosol_0)
   Genes: kb|g.29778.CDS.2197

7. ATP:L-methione S-adenosyltransferase, EC 2.5.1.6
   L-Methionine + ATP + H2O => Phosphate + S-Adenosyl-L-methionine + PPi  (cytosol_0)
   Genes: kb|g.29778.CDS.636

8. L-methionine:oxidized-thioredoxin S-oxidoreductase, EC 1.8.4.13
   trdox + L-Methionine + H2O <=> L-Methionine S-oxide + trdrd  (cytosol_0)
   Genes: kb|g.29778.CDS.2004 or kb|g.29778.CDS.919

Genes: kb|g.29778.CDS.720, kb|g.29778.CDS.527, kb|g.29778.CDS.1440, kb|g.29778.CDS.2088, kb|g.29778.CDS.1863, kb|g.29778.CDS.2197, kb|g.29778.CDS.1300, kb|g.29778.CDS.636, kb|g.29778.CDS.655, kb|g.29778.CDS.2004, kb|g.29778.CDS.919